Phenylalanine, tyrosine and tryptophan biosynthesis in Parvimonas micra
Subsystem of KBase model GCF_000800295.1, a genome-scale metabolic model of Parvimonas micra. It holds 9 reactions.
The model file names no subsystems; reactions are grouped by the subsystem or pathway that their identifiers have in BiGG, VMH, KEGG or MetaCyc, so a group may be only a fragment of its pathway.

1. Phosphoenolpyruvate:D-erythrose-4-phosphate C-(1-carboxyvinyl)transferase (phosphate hydrolysing, 2-carboxy-2-oxoethyl-forming) (rxn01332_c0), EC 2.5.1.54, 4.1.2.15
   H2O + Phosphoenolpyruvate + D-Erythrose4-phosphate → Phosphate + DAHP  (cytosol)
   KEGG R01826

2. 2-Dehydro-3-deoxy-D-arabino-heptonate 7-phosphate phosphate-lyase (cyclyzing) (rxn02212_c0), EC 4.2.3.4
   DAHP → Phosphate + 5-Dehydroquinate  (cytosol)
   KEGG R03083

3. 3-Dehydroquinate hydro-lyase (rxn02213_c0), EC 4.2.1.10
   5-Dehydroquinate → H2O + 3-Dehydroshikimate  (cytosol)
   KEGG R03084

4. 3-Dehydroshikimate hydro-lyase (rxn01188_c0), EC 4.2.1.118
   3-Dehydroshikimate → H2O + Protocatechuate  (cytosol)
   KEGG R01627

5. Chorismate pyruvatemutase (rxn01256_c0), EC 5.4.99.5
   Chorismate → Prephenate  (cytosol)
   KEGG R01715

6. prephenate hydro-lyase (decarboxylating; phenylpyruvate-forming) (rxn01000_c0), EC 4.2.1.51, 4.2.1.91
   H+ + Prephenate → H2O + CO2 + Phenylpyruvate  (cytosol)
   KEGG R01373

7. N-(5-Phospho-D-ribosyl)anthranilate:pyrophosphate phosphoribosyl-transferase (rxn00791_c0), EC 2.4.2.18
   Anthranilate + PRPP → PPi + H+ + N-5-phosphoribosyl-anthranilate  (cytosol)
   KEGG R01073

8. N-(5-Phospho-beta-D-ribosyl)anthranilate ketol-isomerase (rxn02508_c0), EC 5.3.1.24
   N-5-phosphoribosyl-anthranilate → 1-(2-carboxyphenylamino)-1-deoxyribulose 5-phosphate  (cytosol)
   KEGG R03509

9. 1-(2-Carboxyphenylamino)-1-deoxy-D-ribulose-5-phosphate carboxy-lyase(cyclizing) (rxn02507_c0), EC 4.1.1.48
   H+ + 1-(2-carboxyphenylamino)-1-deoxyribulose 5-phosphate → H2O + CO2 + Indoleglycerol phosphate  (cytosol)
   KEGG R03508